NAD metabolism in Staphylococcus aureus M0978
Subsystem of AGORA2 Staphylococcus aureus M0978, a genome-scale metabolic model of Staphylococcus aureus M0978, version 2.01. It holds 10 reactions and 8 genes.

1. NAD Kinase (NADK), EC 2.7.1.23
   ATP + NAD+ -> ADP + H+ + NADP+  (cytosol)
   Genes: WUO_RS06840

2. NAD kinase (dTTP) (NADK2), EC 2.7.1.23
   dTTP + NAD+ -> dTDP + H+ + NADP+  (cytosol)
   Genes: WUO_RS06840

3. Purine-Nucleoside Phosphorylase (PNP), EC 2.4.2.-, 2.4.2.1
   phosphate + N-Ribosylnicotinamide <-> H+ + Nicotinamide + alpha-D-Ribose 1-phosphate  (cytosol)
   Genes: WUO_RS12850 or WUO_RS16060

4. nicotinamidase (NNAM), EC 3.5.1.19
   H2O + Nicotinamide -> Nicotinate + Ammonium  (cytosol)
   Genes: WUO_RS11865

5. NAPRTase (NAPRT), EC 2.4.2.11
   H+ + Nicotinate + 5-Phospho-alpha-D-ribose 1-diphosphate -> Nicotinate D-ribonucleotide + Diphosphate  (cytosol)
   Genes: WUO_RS11840

6. Nicotinate-Nucleotide Adenylyltransferase (NNATr), EC 2.7.7.1, 2.7.7.18
   ATP + H+ + Nicotinate D-ribonucleotide -> Deamino-NAD+ + Diphosphate  (cytosol)
   Genes: 1169257.3.1214_4.peg

7. NAD synthase (nh3) (NADS1), EC 6.3.1.5, 6.3.5.1
   ATP + Deamino-NAD+ + Ammonium -> AMP + H+ + NAD+ + Diphosphate  (cytosol)
   Genes: 1169257.3.1529.peg

8. Nicotinate-nucleotide dimethylbenzimidazole phosphoribosyltransferase (NNDMBRT), EC 2.4.2.21
   5,6-Dimethylbenzimidazole + Nicotinate D-ribonucleotide -> N1-(5-Phospho-alpha-D-ribosyl)-5,6-dimethylbenzimidazole + H+ + Nicotinate  (cytosol)

9. nucleotide phosphatase (NP1_r), EC 2.4.2.1
   H+ + Nicotinate + alpha-D-Ribose 1-phosphate <-> Nicotinate D-ribonucleoside + phosphate  (cytosol)
   Genes: WUO_RS12850 or WUO_RS16060

10. Nicotinate D-Ribonucleotide Phosphohydrolase (NT5C), EC 3.1.3.-, 3.1.3.5
   H2O + Nicotinate D-ribonucleotide -> Nicotinate D-ribonucleoside + phosphate  (cytosol)
   Genes: WUO_RS15790

Genes: WUO_RS06840, 1169257.3.1529.peg, WUO_RS11840, WUO_RS11865, 1169257.3.1214_4.peg, WUO_RS12850, WUO_RS16060, WUO_RS15790